Glycerolipid metabolism in Corynebacterium urealyticum DSM 7111
Subsystem of 1267754.3 (emmamglass/Bacterial_Pathogens_GENRE_Database), a genome-scale metabolic model of Corynebacterium urealyticum DSM 7111. It holds 10 reactions and 16 genes.
The model file names no subsystems; reactions are grouped by the subsystem or pathway that their identifiers have in BiGG, VMH, KEGG or MetaCyc, so a group may be only a fragment of its pathway.
Identifiers like goc:CXX93_11560 are KEGG genes, often of other species, which seem to stand in for this genome's matching genes.

- Glycerol-3-phosphate + H2O → Glycerol + Phosphate in the cytosol. Sn-Glycerol-3-Phosphate Phosphohydrolase (EC 3.1.3.21), encoded by goc:CXX93_11560 or cur:cu1099 or vpn:A21D_00453.
- Glyceride + H2O ⇌ Carboxylic acid + H+ + Glycerol in the cytosol. Monoacylglycerol Acylhydrolase (EC 3.1.1.23, 3.1.1.79), encoded by dex:HWD60_17320.
- H2O + 1,2-Diacyl-sn-glycerol ⇌ Carboxylic acid + H+ + Glyceride in the cytosol. Diacylglycerol Acylhydrolase (EC 3.1.1.3, 3.1.1.79), encoded by cgt:cgR_1543 or mab:MAB_4351.
- Carboxylic acid + Glycerol ⇌ Triglyceride in the cytosol. Glycerol acylhydrolase (EC 3.1.1.34), no gene assigned.
- Triglyceride + CoA ⇌ 1,2-Diacyl-sn-glycerol + Acyl-CoA in the cytosol. Acyl-Coa:1,2-Diacyl-Sn-Glycerol O-Acyltransferase (EC 2.3.1.20), encoded by gor:KTR9_0207 or car:cauri_0252 or gom:D7316_03457 or cur:cu0155.
- 1,2-Diacyl-sn-glycerol + ATP ⇌ 1,2-diacyl-sn-glycerol 3-phosphate + ADP + H+ in the cytosol. ATP:1,2-diacylglycerol 3-phosphotransferase (EC 2.7.1.107), encoded by apr:Apre_0330 or bcn:Bcen_1660.
- CoA + 2 H+ + 1,2-diacyl-sn-glycerol 3-phosphate ⇌ 1-Acyl-sn-glycerol 3-phosphate + Acyl-CoA in the cytosol. Acyl-Coa:1-Acyl-Sn-Glycerol-3-Phosphate 2-O-Acyltransferase (EC 2.3.1.51), encoded by cua:CU7111_1209 or brx:BH708_05225.
- Acyl-CoA + H+ + Glycerol-3-phosphate ⇌ 1-Acyl-sn-glycerol 3-phosphate + CoA in the cytosol. acyl-CoA:sn-glycerol-3-phosphate 1-O-acyltransferase (EC 2.3.1.15), encoded by cjk:jk0050.
- H2O + Triglyceride ⇌ 1,2-Diacyl-sn-glycerol + Fatty acid + H+ in the cytosol. Triacylglycerol acylhydrolase (EC 3.1.1.3), encoded by cgt:cgR_1543 or mab:MAB_4351.
- ATP + Glycerol ⇌ ADP + H+ + Glycerol-3-phosphate in the cytosol. ATP:glycerol 3-phosphotransferase (EC 2.7.1.30), encoded by cur:cu0444.

Genes: goc:CXX93_11560, cur:cu1099, vpn:A21D_00453, apr:Apre_0330, bcn:Bcen_1660, cjk:jk0050, gor:KTR9_0207, car:cauri_0252, gom:D7316_03457, cur:cu0155, dex:HWD60_17320, cua:CU7111_1209, brx:BH708_05225, cgt:cgR_1543, mab:MAB_4351, cur:cu0444